One subsystem of 1206733.4 (emmamglass/ProbioticsAndWomensHealth), a genome-scale metabolic model of Nocardia niigatensis NBRC 100131: 7 reactions and 6 genes.
The model file names no subsystems; reactions are grouped by the subsystem or pathway that their identifiers have in BiGG, VMH, KEGG or MetaCyc, so a group may be only a fragment of its pathway.
The model names genes by KEGG entries, such as ccro:CMC5_043940. These are probably homologs, not this organism's own genes.

1. (5Z,13E)-(15S)-9alpha,11alpha,15-trihydroxyprosta-5,13-, EC 1.1.1.184, 1.1.1.189
   Dinoprostone + NADPH + H+ ⇌ PGF2a + NADP  (cytosol)
   Genes: ccro:CMC5_043940 or hoh:Hoch_4302 or scu:SCE1572_17400

2. 5,6-EET hydrolase, EC 3.3.2.10
   5,6-DHET → 5,6-EET + H2O  (cytosol)
   Genes: tbh:Tbon_07320 or sch:Sphch_3450

3. 11,12-EET hydrolase, EC 3.3.2.10
   11,12-DHET → 11,12-EET + H2O  (cytosol)
   Genes: tbh:Tbon_07320 or sch:Sphch_3450

4. 8,9-EET hydrolase, EC 3.3.2.10
   8,9-DHET → 8,9-EET + H2O  (cytosol)
   Genes: tbh:Tbon_07320 or sch:Sphch_3450

5. 14,15-EET hydrolase, EC 3.3.2.10
   14,15-DHET → 14,15-EET + H2O  (cytosol)
   Genes: tbh:Tbon_07320 or sch:Sphch_3450

6. Glutathione: 15-HPETE oxidoreductase, EC 1.11.1.9
   15(S)-HPETE + 2 GSH → 15(S)-HETE + H2O + Oxidized glutathione  (cytosol)
   Genes: nsr:NS506_00433

7. Glutathione: 5-HPETE oxidoreductase, EC 1.11.1.9
   5(S)-HPETE + 2 GSH → 5-HETE + H2O + Oxidized glutathione  (cytosol)
   Genes: nsr:NS506_00433

Subsystem: Arachidonic acid metabolism